photorespiration in an organism or community that the file does not name
Subsystem of MAG4 (Sahak212/metabolic_models), a genome-scale metabolic model of an organism or community that the file does not name. It holds 5 reactions and 3 genes.

reaction | equation | compartment | EC | gene rule | PMID
Glycolate:NAD+ oxidoreductase | NAD + Glycolate → H+ + Glyoxalate + NADH | cytosol | 1.1.1.29 | contig_2_814116_815684 | -
L-Serine:glyoxylate aminotransferase | Glyoxalate + L-Serine ⇌ Glycine + Hydroxypyruvate | cytosol | 2.6.1.45 | contig_2_812961_814049 | -
5,10-Methylenetetrahydrofolate:glycine hydroxymethyltransferase | H2O + Glycine + 5-10-Methylenetetrahydrofolate ⇌ L-Serine + Tetrahydrofolate | cytosol | 2.1.2.1 | contig_4_1460791_1459565 | -
5,10-methylenetetrahydromethanopterin:glycine hydroxymethyltransferase | L-Serine + H4MPT → H2O + Glycine + 5,10-Methylenetetrahydromethanopterin | cytosol | 2.1.2.1 | contig_4_1460791_1459565 | - Closed in the default model.
D-Glycerate:NAD+ 2-oxidoreductase | NAD + Glycerate ⇌ H+ + NADH + Hydroxypyruvate | cytosol | 1.1.1.29 | contig_2_814116_815684 | -

Genes: contig_2_812961_814049, contig_2_814116_815684, contig_4_1460791_1459565